# Phosphotransferase system (PTS) - Mycoplasmopsis bovis HB0801
KEGG pathway mbi02060
Organism: Mycoplasmopsis bovis HB0801 (Prokaryotes > Bacteria > Mycoplasmatota > Mycoplasmopsis)
The steps and any description are KEGG's general ones. This genome's genes are matched to them by orthology.
Class: Environmental Information Processing > Membrane transport

## Interactions and regulation (reference wiring, genes placed by orthology)
* Key: -> activation, -| inhibition, => induced expression, =| repressed expression, --- binding, -+- dissociation, ..> indirect effect, -/- lost interaction, ... state change.
* ptsI -> pts-HPR (phosphorylation)
* pts-HPR -> the complex of ulaA + ulaC + ulaB (phosphorylation)
* The complex of ulaA + ulaC + ulaB is linked to L-Ascorbate 6-phosphate (relation type not given)
* Ascorbate is linked to the complex of ulaA + ulaC + ulaB (relation type not given)

## Genes
* ptsI (Mbov_0715): phosphotransferase system enzyme I [K08483; EC 2.7.3.9]
* pts-HPR (Mbov_0543): phosphocarrier protein [K02784]
* ulaC (Mbov_0721): ascorbate-specific PTS system enzyme II Ccomponent [K02821; EC 2.7.1.194]
* ulaB (Mbov_0722): ascorbate-specific PTS system enzyme II Bcomponent [K02822; EC 2.7.1.194]
* ulaA (Mbov_0723): ascorbate-specific PTS system enzyme II Acomponent [K03475]
